YK0002 (franciscozorrilla/melanie_screen_GEMs): Alternate Carbon Metabolism
Organism: an organism or community that the file does not name
83 reactions and 70 genes.
The model file names no subsystems; reactions are grouped by the subsystem or pathway that their identifiers have in BiGG, VMH, KEGG or MetaCyc, so a group may be only a fragment of its pathway.

1. S-Propane-1,2-diol facilitated transport
   (S)-Propane-1,2-diol [extracellular space] <=> (S)-Propane-1,2-diol [cytosol]

2. Lacaldehyde reductase (S-propane-1,2-diol forming), EC 1.1.1.77
   H+ + L-Lactaldehyde + NADH <=> (S)-Propane-1,2-diol + NAD+  (cytosol)
   Genes: NZ_CP030105_1_2712

3. 3-hydroxycinnamate hydroxylase, EC 1.14.13.127
   3-hydroxycinnamic acid + H+ + NADH + O2 => 2,3-dihydroxicinnamic acid + H2O + NAD+  (cytosol)

4. 2,3-dihydroxycinnamate 1,2-dioxygenase, EC 1.13.11.16
   2,3-dihydroxicinnamic acid + O2 => H+ + 2-hydroxy-6-ketononatrienedioate  (cytosol)

5. 2-hydroxy-6-ketononotrienedioate hydrolase, EC 3.7.1.14
   H2O + 2-hydroxy-6-ketononatrienedioate => Fumarate + H+ + 2-Oxopent-4-enoate  (cytosol)

6. 2-oxopent-4-enoate hydratase, EC 4.2.1.80
   H2O + 2-Oxopent-4-enoate => 4-Hydroxy-2-oxopentanoate  (cytosol)
   Genes: NZ_CP030105_1_2654

7. 5-dehydro-D-gluconate reductase, EC 1.1.1.69
   5-Dehydro-D-gluconate + H+ + NADPH <=> D-Gluconate + NADP+  (cytosol)
   Genes: NZ_CP030105_1_2513

8. Gluconokinase, EC 2.7.1.12
   ATP + D-Gluconate => 6-Phospho-D-gluconate + ADP + H+  (cytosol)
   Genes: NZ_CP030105_1_664

9. Arbutin 6-phosphate glucohydrolase, EC 3.2.1.86
   Arbutin 6-phosphate + H2O => D-Glucose 6-phosphate + Hydroquinone  (cytosol)
   Genes: NZ_CP030105_1_1936 or NZ_CP030105_1_1937 or NZ_CP030105_1_2231

10. Phosphoglucomutase, EC 5.4.2.5
   D-Glucose 1-phosphate <=> D-Glucose 6-phosphate  (cytosol)
   Genes: NZ_CP030105_1_2187 or NZ_CP030105_1_320

11. Alpha,alpha-trehalose-phosphate synthase (UDP-forming), EC 2.4.1.15
   D-Glucose 6-phosphate + UDPglucose => H+ + Alpha,alpha'-Trehalose 6-phosphate + UDP  (cytosol)

12. Trehalose-6-phosphate hydrolase, EC 3.2.1.93
   H2O + Alpha,alpha'-Trehalose 6-phosphate => D-Glucose 6-phosphate + D-Glucose  (cytosol)
   Genes: NZ_CP030105_1_2831 or NZ_CP030105_1_2894

13. Trehalose-phosphatase, EC 3.1.3.12
   H2O + Alpha,alpha'-Trehalose 6-phosphate => Phosphate + Trehalose  (cytosol)
   Genes: NZ_CP030105_1_2700

14. Maltose trehalose isomerase, EC 5.4.99.16
   Trehalose <=> Maltose  (cytosol)

15. N-acetylmuramate 6-phosphate hydrolase, EC 4.2.1.126
   N-acetylmuramate 6-phosphate + H2O => N-Acetyl-D-glucosamine 6-phosphate + D-Lactate  (cytosol)
   Genes: NZ_CP030105_1_2521

16. N-acetylglucosamine-6-phosphate deacetylase, EC 3.5.1.25
   N-Acetyl-D-glucosamine 6-phosphate + H2O => Acetate + D-Glucosamine 6-phosphate  (cytosol)
   Genes: NZ_CP030105_1_146

17. Glucosamine-6-phosphate deaminase, EC 3.5.99.6
   D-Glucosamine 6-phosphate + H2O => D-Fructose 6-phosphate + Ammonium  (cytosol)
   Genes: NZ_CP030105_1_2861

18. D-fructose 6-phosphate phosphatase
   D-Fructose 6-phosphate + H2O => D-Fructose + Phosphate  (cytosol)
   Genes: NZ_CP030105_1_12

19. Hexokinase (D-fructose:ATP), EC 2.7.1.4
   ATP + D-Fructose => ADP + D-Fructose 6-phosphate + H+  (cytosol)
   Genes: NZ_CP030105_1_2827

20. Mannitol-1-phosphate 5-dehydrogenase, EC 1.1.1.17
   D-Mannitol 1-phosphate + NAD+ <=> D-Fructose 6-phosphate + H+ + NADH  (cytosol)
   Genes: NZ_CP030105_1_2869

21. Mannose-6-phosphate isomerase, EC 5.3.1.8
   D-Mannose 6-phosphate <=> D-Fructose 6-phosphate  (cytosol)
   Genes: NZ_CP030105_1_1689

22. N-acetylmannosamine 6-phosphate epimerase, EC 5.1.3.9
   N-Acetyl-D-mannosamine 6-phosphate <=> N-Acetyl-D-glucosamine 6-phosphate  (cytosol)
   Genes: NZ_CP030105_1_2568

23. N-Acetylneuraminate lyase, EC 4.1.3.3
   N-Acetylneuraminate => N-Acetyl-D-mannosamine + Pyruvate  (cytosol)
   Genes: NZ_CP030105_1_2567

24. N-acetyl-D-mannosamine kinase, EC 2.7.1.60
   N-Acetyl-D-mannosamine + ATP => N-Acetyl-D-mannosamine 6-phosphate + ADP + H+  (cytosol)
   Genes: NZ_CP030105_1_256

25. Adenosine hydrolase, EC 3.2.2.8
   Adenosine + H2O => Adenine + D-Ribose  (cytosol)
   Genes: NZ_CP030105_1_2985

26. Ribokinase, EC 2.7.1.15
   ATP + D-Ribose => ADP + H+ + Alpha-D-Ribose 5-phosphate  (cytosol)
   Genes: NZ_CP030105_1_2648

27. Ribose 5-phosphate phosphatase
   H2O + Alpha-D-Ribose 5-phosphate => Phosphate + D-Ribose  (cytosol)
   Genes: NZ_CP030105_1_12

28. L-fucose isomerase, EC 5.3.1.3
   D Arabinose <=> D-Ribulose  (cytosol)
   Genes: NZ_CP030105_1_1612

29. L-arabinose isomerase, EC 5.3.1.4
   L-Arabinose <=> L-Ribulose  (cytosol)
   Genes: NZ_CP030105_1_2554

30. L-ribulokinase (L-ribulose), EC 2.7.1.16
   ATP + L-Ribulose => ADP + H+ + L-Ribulose 5-phosphate  (cytosol)
   Genes: NZ_CP030105_1_2556

31. L-ribulose-phosphate 4-epimerase, EC 5.1.3.4
   L-Ribulose 5-phosphate <=> D-Xylulose 5-phosphate  (cytosol)
   Genes: NZ_CP030105_1_2555

32. 6-phospho-beta-glucosidase
   H2O + 6pgg c => D-Glucose 6-phosphate + D-Glucose  (cytosol)
   Genes: NZ_CP030105_1_1937

33. Cytidine hydrolase, EC 3.2.2.8
   Cytidine + H2O => Cytosine + D-Ribose  (cytosol)
   Genes: NZ_CP030105_1_1786 or NZ_CP030105_1_1976 or NZ_CP030105_1_2985

34. Dihydroxyacetone phosphotransferase, EC 2.7.1.121
   Dihydroxyacetone + Phosphoenolpyruvate => Dihydroxyacetone phosphate + Pyruvate  (cytosol)
   Genes: NZ_CP030105_1_2811 and NZ_CP030105_1_2812

35. Glycerol-3-phosphate dehydrogenase (NADP), EC 1.1.1.94
   Glycerol 3-phosphate + NADP+ <=> Dihydroxyacetone phosphate + H+ + NADPH  (cytosol)
   Genes: NZ_CP030105_1_258

36. Rhamnulose-1-phosphate aldolase, EC 4.1.2.19
   L-Rhamnulose 1-phosphate <=> Dihydroxyacetone phosphate + L-Lactaldehyde  (cytosol)
   Genes: NZ_CP030105_1_2588

37. Tagatose-bisphosphate aldolase, EC 4.1.2.40
   D-Tagatose 1,6-biphosphate <=> Dihydroxyacetone phosphate + Glyceraldehyde 3-phosphate  (cytosol)

38. 2,4-dihydroxyhept-2-ene-1,7-dioic acid aldolase, EC 4.1.2.52
   2,4-Dihydroxyhept-2-enedioate => Pyruvate + Succinic semialdehyde  (cytosol)

39. Deoxyribokinase, EC 2.7.1.15
   ATP + Deoxyribose => 2-Deoxy-D-ribose 5-phosphate + ADP + H+  (cytosol)
   Genes: NZ_CP030105_1_2648

40. Deoxyribose-phosphate aldolase, EC 4.1.2.4
   2-Deoxy-D-ribose 5-phosphate => Acetaldehyde + Glyceraldehyde 3-phosphate  (cytosol)

41. Aldehyde dehydrogenase (acetaldehyde, NAD), EC 1.2.1.5
   Acetaldehyde + H2O + NAD+ => Acetate + 2 H+ + NADH  (cytosol)
   Genes: NZ_CP030105_1_2712

42. Fatty acid oxidation (Butanoyl-CoA )
   Butanoyl-CoA + FAD + H2O + NAD+ => Acetoacetyl-CoA + FADH2 + H+ + NADH  (cytosol)

43. Beta-fructofuranosidase, EC 3.2.1.26
   H2O + Sucrose 6-phosphate => D-Fructose + D-Glucose 6-phosphate  (cytosol)
   Genes: NZ_CP030105_1_2829

44. Fructose-1-phosphate kinase, EC 2.7.1.56
   ATP + D-Fructose 1-phosphate => ADP + D-Fructose 1,6-bisphosphate + H+  (cytosol)
   Genes: NZ_CP030105_1_1439

45. A-galactosidase (melibiose), EC 3.2.1.22
   H2O + Melibiose => D-Galactose + D-Glucose  (cytosol)
   Genes: NZ_CP030105_1_2499 or NZ_CP030105_1_2696

46. Galactokinase, EC 2.7.1.6
   ATP + D-Galactose <=> ADP + Alpha-D-Galactose 1-phosphate + H+  (cytosol)
   Genes: NZ_CP030105_1_2496

47. UDPglucose--hexose-1-phosphate uridylyltransferase, EC 2.7.7.12
   Alpha-D-Galactose 1-phosphate + UDPglucose <=> D-Glucose 1-phosphate + UDPgalactose  (cytosol)

48. UDPglucose 4-epimerase, EC 5.1.3.2
   UDPglucose <=> UDPgalactose  (cytosol)
   Genes: NZ_CP030105_1_220 or NZ_CP030105_1_625

49. Galactitol-1-phosphate dehydrogenase, EC 1.1.1.251, 1.1.1.
   Galactitol 1-phosphate + NAD+ <=> H+ + NADH + D-Tagatose 6-phosphate  (cytosol)
   Genes: NZ_CP030105_1_1254 or NZ_CP030105_1_907

50. Phosphofructokinase, EC 2.7.1.56
   ATP + D-Tagatose 6-phosphate => ADP + H+ + D-Tagatose 1,6-biphosphate  (cytosol)
   Genes: NZ_CP030105_1_1290

51. Hydroxypyruvate reductase (NADH), EC 1.1.1.81
   H+ + Hydroxypyruvate + NADH => (R)-Glycerate + NAD+  (cytosol)
   Genes: NZ_CP030105_1_1947 or NZ_CP030105_1_288

52. Hydroxypyruvate reductase (NADPH), EC 1.1.1.81
   H+ + Hydroxypyruvate + NADPH => (R)-Glycerate + NADP+  (cytosol)
   Genes: NZ_CP030105_1_1947

53. L-idonate 5-dehydrogenase, EC 1.1.1.366
   5-Dehydro-D-gluconate + H+ + NADH <=> L-Idonate + NAD+  (cytosol)
   Genes: NZ_CP030105_1_1254

54. L-indonate 5-dehydrogenase (NADP), EC 1.1.1.264
   5-Dehydro-D-gluconate + H+ + NADPH => L-Idonate + NADP+  (cytosol)
   Genes: NZ_CP030105_1_1254

55. Ketoinositol reductase
   Myo-Inositol + NADP+ <=> H+ + NADPH + 2-Inosose  (cytosol)
   Genes: NZ_CP030105_1_569

56. B-galactosidase, EC 3.2.1.23
   H2O + Lactose => D-Galactose + D-Glucose  (cytosol)
   Genes: NZ_CP030105_1_2484 or NZ_CP030105_1_2497

57. B-galactosidase, EC 3.2.1.23
   H2O + Lactose => D-Galactose + D-Glucose  (periplasm)

58. 2-O-alpha-mannosyl-6-phosphate-D-glycerate hydrolase, EC 3.2.1.170
   H2O + 2(alpha-D-Mannosyl-6-phosphate)-D-glycerate => (R)-Glycerate + D-Mannose 6-phosphate  (cytosol)
   Genes: NZ_CP030105_1_2310

59. Mannose 6-phosphate phosphatase
   H2O + D-Mannose 6-phosphate => D-Mannose + Phosphate  (cytosol)
   Genes: NZ_CP030105_1_12 or NZ_CP030105_1_1562

60. Hexokinase (D-mannose:ATP), EC 2.7.1.7
   ATP + D-Mannose => ADP + H+ + D-Mannose 6-phosphate  (cytosol)

61. Phosphomannomutase, EC 5.4.2.8
   D-Mannose 1-phosphate <=> D-Mannose 6-phosphate  (cytosol)
   Genes: NZ_CP030105_1_272

62. Maltodextrin glucosidase (maltoheptaose), EC 3.2.1.20
   H2O + Maltoheptaose => D-Glucose + Maltohexaose  (cytosol)
   Genes: NZ_CP030105_1_1645 or NZ_CP030105_1_2696

63. Maltodextrin glucosidase (maltohexaose), EC 3.2.1.20
   H2O + Maltohexaose => D-Glucose + Maltopentaose  (cytosol)
   Genes: NZ_CP030105_1_1645 or NZ_CP030105_1_2696

64. Maltodextrin glucosidase (maltopentaose), EC 3.2.1.74
   H2O + Maltopentaose => D-Glucose + Maltotetraose  (cytosol)
   Genes: NZ_CP030105_1_1645 or NZ_CP030105_1_2696

65. Maltodextrin glucosidase (maltotetraose)
   H2O + Maltotetraose => D-Glucose + Maltotriose  (cytosol)
   Genes: NZ_CP030105_1_1645 or NZ_CP030105_1_1917 or NZ_CP030105_1_2696

66. Maltodextrin glucosidase (maltotriose), EC 3.2.1.20
   H2O + Maltotriose => D-Glucose + Maltose  (cytosol)
   Genes: NZ_CP030105_1_1645 or NZ_CP030105_1_1917 or NZ_CP030105_1_2696

67. 2-Oxobutanoate formate lyase, EC 2.3.1.54
   2-Oxobutanoate + CoA => Formate + Propanoyl-CoA  (cytosol)
   Genes: NZ_CP030105_1_1791 or NZ_CP030105_1_2376 or NZ_CP030105_1_2377 or (NZ_CP030105_1_1791 and NZ_CP030105_1_1793) or (NZ_CP030105_1_2376 and NZ_CP030105_1_2377)

68. Phosphate acetyltransferase, EC 2.3.1.8
   Phosphate + Propanoyl-CoA => CoA + Propanoyl phosphate  (cytosol)
   Genes: NZ_CP030105_1_308

69. Propionate kinase, EC 2.7.2.15
   ADP + Propanoyl phosphate <=> ATP + Propionate (n-C3:0)  (cytosol)
   Genes: NZ_CP030105_1_2934

70. Acetate-CoA ligase (ADP-forming), EC 6.2.1.13
   ATP + CoA + Propionate (n-C3:0) => ADP + Phosphate + Propanoyl-CoA  (cytosol)

71. Phosphoglycolate phosphatase, EC 3.1.3.18
   2-Phosphoglycolate + H2O => Glycolate + Phosphate  (cytosol)
   Genes: NZ_CP030105_1_1319 or NZ_CP030105_1_2187 or NZ_CP030105_1_2544 or NZ_CP030105_1_362

72. Glycolate oxidase
   Glycolate + Ubiquinone-8 => Glyoxylate + Ubiquinol-8  (cytosol)
   Genes: NZ_CP030105_1_2916

73. Glycolate oxidase
   Glycolate + Menaquinone 8 => Glyoxylate + Menaquinol 8  (cytosol)
   Genes: NZ_CP030105_1_2916

74. Glycolate oxidase
   2-Demethylmenaquinone 8 + Glycolate => 2-Demethylmenaquinol 8 + Glyoxylate  (cytosol)
   Genes: NZ_CP030105_1_2916

75. L-rhamnose isomerase, EC 5.3.1.14
   L-Rhamnose <=> L-Rhamnulose  (cytosol)
   Genes: NZ_CP030105_1_2589

76. Rhamnulokinase, EC 2.7.1.5
   ATP + L-Rhamnulose => ADP + H+ + L-Rhamnulose 1-phosphate  (cytosol)
   Genes: NZ_CP030105_1_2591

77. Sucrose hydrolyzing enzyme, EC 3.2.1.48
   H2O + Sucrose => D-Fructose + D-Glucose  (cytosol)
   Genes: NZ_CP030105_1_1645 or NZ_CP030105_1_2829

78. L(+)-tartrate dehydratase, EC 4.2.1.32
   L-tartrate => H2O + Oxaloacetate  (cytosol)
   Genes: NZ_CP030105_1_533 or (NZ_CP030105_1_533 and NZ_CP030105_1_534)

79. Uridine hydrolase, EC 3.2.2.3
   H2O + Uridine => D-Ribose + Uracil  (cytosol)
   Genes: NZ_CP030105_1_1786 or NZ_CP030105_1_1976 or NZ_CP030105_1_2985

80. Xylose isomerase, EC 5.3.1.5
   D-Xylose <=> D-Xylulose  (cytosol)

81. Xylulokinase, EC 2.7.1.17
   ATP + D-Xylulose => ADP + H+ + D-Xylulose 5-phosphate  (cytosol)

82. Glycerol-3-phosphatase, EC 3.1.3.21
   Glycerol 3-phosphate + H2O => Glycerol + Phosphate  (cytosol)
   Genes: NZ_CP030105_1_12

83. Glycerol kinase, EC 2.7.1.30
   ATP + Glycerol => ADP + Glycerol 3-phosphate + H+  (cytosol)
   Genes: NZ_CP030105_1_2991 or NZ_CP030105_1_331